Glycerolipid metabolism in Thiobacillus denitrificans (strain ATCC 25259)
Subsystem of Path2Models BMID000000140275, a genome-scale metabolic model of Thiobacillus denitrificans (strain ATCC 25259). It holds 4 reactions and 8 genes.
The model assigns no subsystems; reactions are grouped by the KEGG pathway of their KEGG reaction, so a group may be only a fragment of its pathway. Arrows are two-way because the pipeline did not curate directions.

1. acyl-CoA:1-acyl-sn-glycerol-3-phosphate 2-O-acyltransferase, EC 2.3.1.51
   a 1,2-diacylglycerol-3-phosphate + CoA <-> 1-acyl-sn-glycerol 3-phosphate + acyl-CoA  (intracellular)
   Genes: Tbd_0169 or Tbd_2345 or MetaCyc_GHWG_2394_MONOMER
   KEGG R02241

2. acyl-CoA:sn-glycerol-3-phosphate 1-O-acyltransferase, EC 2.3.1.15
   CoA + 1-acyl-sn-glycerol 3-phosphate <-> acyl-CoA + sn-glycerol 3-phosphate(2-)  (intracellular)
   Genes: Tbd_1552 or Tbd_2382 or MetaCyc_GHWG_1582_MONOMER
   KEGG R00851

3. ATP:1,2-diacylglycerol 3-phosphotransferase, EC 2.7.1.107
   H(+) + a 1,2-diacylglycerol-3-phosphate + ADP <-> ATP + 1,2-diacyl-sn-glycerol  (intracellular)
   Genes: Tbd_0172 or MetaCyc_GHWG_175_MONOMER
   KEGG R02240

4. 1,2-diacyl-sn-glycerol 3-phosphate phosphohydrolase, EC 3.1.3.4, 3.1.3.81
   1,2-diacyl-sn-glycerol + phosphate <-> a 1,2-diacylglycerol-3-phosphate + H2O  (intracellular)
   Genes: Tbd_0172
   KEGG R02239